Purine metabolism in Dickeya dadantii (strain Ech586)
Subsystem of Path2Models BMID000000141667, a genome-scale metabolic model of Dickeya dadantii (strain Ech586). It holds 102 reactions and 129 genes.
The model assigns no subsystems; reactions are grouped by the KEGG pathway of their KEGG reaction, so a group may be only a fragment of its pathway. Arrows are two-way because the pipeline did not curate directions.

1. ATP:pyruvate 2-O-phosphotransferase (MNXR4545_i), EC 2.7.1.40
   pyruvate + ATP <=> H(+) + ADP + phosphoenolpyruvate  (intracellular)
   Genes: Dd586_1657 or Dd586_2189 or Dd586_3060 or Dd586_1650 or MetaCyc_GHDW_1701_MONOMER or MetaCyc_GHDW_2236_MONOMER

2. GTP:pyruvate 2-O-phosphotransferase (MNXR59149_i), EC 2.7.1.40
   H(+) + pyruvate + GTP <=> H(+) + GDP(2-) + phosphoenolpyruvate  (intracellular)
   Genes: Dd586_1657 or Dd586_2189 or Dd586_3060

3. 2'-Deoxyguanosine 5'-diphosphate:oxidized-thioredoxin 2'-oxidoreductase (MNXR55888_i), EC 1.17.4.1
   thioredoxin + GDP(2-) <=> thioredoxin disulfide + H2O + dGDP  (intracellular)
   Genes: Dd586_1078 or Dd586_1079 or MetaCyc_GHDW_1108_MONOMER

4. ATP:dGMP phosphotransferase (MNXR55214_i), EC 2.7.4.12, 2.7.4.8
   dGDP + ADP <=> ATP + dGMP(2-)  (intracellular)
   Genes: Dd586_4113

5. 2'-Deoxyguanosine 5'-monophosphate phosphohydrolase (MNXR3881_i), EC 3.1.3.2, 3.1.3.31, 3.1.3.5, 3.1.3.6, 3.6.1.11
   H2O + dGMP(2-) <=> 2'-deoxyguanosine + phosphate  (intracellular)
   Genes: Dd586_1068 or Dd586_2751

6. Deoxyguanosine:orthophosphate ribosyltransferase (MNXR4525_i), EC 2.4.2.1, 2.4.2.4
   guanine + 2-deoxy-alpha-D-ribose 1-phosphate(2-) <=> 2'-deoxyguanosine + phosphate  (intracellular)
   Genes: Dd586_0616

7. dGTP triphosphohydrolase (MNXR3905_i), EC 3.1.5.1
   H2O + dGTP(3-) <=> H(+) + triphosphate(4-) + 2'-deoxyguanosine  (intracellular)
   Genes: Dd586_3128 or MetaCyc_GHDW_3190_MONOMER

8. ATP:deoxyguanosine 5'-phosphotransferase (MNXR1527_i), EC 2.7.1.113, 2.7.1.74
   H(+) + dGMP(2-) + ADP <=> ATP + 2'-deoxyguanosine  (intracellular)
   Genes: Dd586_1068 or Dd586_2751

9. 2'-Deoxyguanosine 5'-triphosphate diphosphohydrolase (MNXR3894_i), EC 3.5.4.25, 3.6.1.-, 3.6.1.19, 3.6.1.23, 3.6.1.55, 3.6.1.56
   H2O + dGTP(3-) <=> H(+) + diphosphate(3-) + dGMP(2-)  (intracellular)
   Genes: Dd586_3395

10. 5-phosphoribosylamine:diphosphate phospho-alpha-D-ribosyltransferase (glutamate-amidating) (MNXR55597_i), EC 2.4.2.14
   H2O + L-glutamine zwitterion + 5-phosphoribosyl diphosphate <=> diphosphate(3-) + 5-phosphonato-D-ribosylaminium(1-) + L-glutamate  (intracellular)
   Genes: Dd586_2767 or MetaCyc_GHDW_2819_MONOMER

11. Xanthosine-5'-phosphate:L-glutamine amido-ligase (AMP-forming) (MNXR32727_i), EC 6.3.4.1, 6.3.5.2
   H2O + 5'-xanthylate(2-) + ATP + L-glutamine zwitterion <=> 2 H(+) + diphosphate(3-) + GMP(3-) + AMP + L-glutamate  (intracellular)
   Genes: Dd586_1392 or Dd586_2720 or Dd586_3046 or MetaCyc_GHDW_3102_MONOMER

12. 5'-Phosphoribosylformylglycinamide:L-glutamine amido-ligase (ADP-forming) (MNXR55855_i), EC 6.3.5.3
   H2O + ATP + L-glutamine zwitterion + N(2)-formyl-N(1)-(5-phospho-D-ribosyl)glycinamide(2-) <=> H(+) + 2-(Formamido)-N1-(5-prime-phosphoribosyl)acetamidine + ADP + L-glutamate + phosphate  (intracellular)
   Genes: Dd586_3092 or MetaCyc_GHDW_3148_MONOMER

13. 2-(Formamido)-N1-(5-phosphoribosyl)acetamidine cyclo-ligase (ADP-forming) (MNXR55853_i), EC 6.3.3.1
   H(+) + ATP + 2-(Formamido)-N1-(5-prime-phosphoribosyl)acetamidine <=> H(+) + 5-amino-1-(5-phosphonato-D-ribosyl)imidazol-3-ium + ADP + phosphate  (intracellular)
   Genes: Dd586_1108 or MetaCyc_GHDW_1138_MONOMER

14. 5-amino-1-(5-phospho-D-ribosyl)imidazole:carbon-dioxide ligase (ADP-forming) (MNXR590_i), EC 6.3.4.18
   2 H(+) + 5-carboxylatoamino-1-(5-O-phosphonato-D-ribosyl)imidazole(3-) + ADP + phosphate <=> ATP + 5-amino-1-(5-phosphonato-D-ribosyl)imidazol-3-ium + bicarbonate  (intracellular)
   Genes: Dd586_2971 or MetaCyc_GHDW_3026_MONOMER

15. 1-(5-phospho-D-ribosyl)-5-amino-4-imidazolecarboxylate carboxy-lyase (MNXR592_i), EC 4.1.1.21
   2 H(+) + 5-amino-1-(5-phosphonato-D-ribosyl)imidazole-4-carboxylate <=> CO(2) + 5-amino-1-(5-phosphonato-D-ribosyl)imidazol-3-ium  (intracellular)
   Genes: MetaCyc_GHDW_2232_MONOMER or MetaCyc_GHDW_3025_MONOMER or MetaCyc_GHDW_3026_MONOMER

16. allantoate amidinohydrolase (decarboxylating) (MNXR56553_i), EC 3.5.3.9
   2 H(+) + H2O + allantoate <=> CO(2) + NH4(+) + (S)-2-ureidoglycine  (intracellular)
   Genes: Dd586_3263

17. 2-oxo-4-hydroxy-4-carboxy-5-ureidoimidazoline decarboxylase (MNXR60197_i), EC 4.1.1.-, 4.1.1.n1
   H(+) + 5-hydroxy-2-oxo-4-ureido-2,5-dihydro-1H-imidazole-5-carboxylate <=> CO(2) + Allantoin  (intracellular)
   Genes: Dd586_0508 or MetaCyc_GHDW_525_MONOMER

18. Allantoin amidohydrolase (MNXR55024_i), EC 3.5.2.5
   H2O + Allantoin <=> H(+) + allantoate  (intracellular)
   Genes: Dd586_3274

19. (S)(+)-Allantoin racemase (MNXR55026_i), EC 5.1.99.3
   Allantoin <=> Allantoin  (intracellular)
   Genes: Dd586_3275

20. ATP:carbamate phosphotransferase (MNXR1064_i), EC 2.7.2.2
   2 H(+) + carbamoyl phosphate(2-) + ADP <=> CO(2) + NH4(+) + ATP  (intracellular)

21. Deoxyadenosine aminohydrolase (MNXR1403_i), EC 3.5.4.17, 3.5.4.4
   H(+) + H2O + 2'-deoxyadenosine <=> NH4(+) + 2'-deoxyinosine  (intracellular)
   Genes: Dd586_2087 or MetaCyc_GHDW_2133_MONOMER

22. Deoxyinosine:orthophosphate ribosyltransferase (MNXR4527_i), EC 2.4.2.1, 2.4.2.4
   hypoxanthine + 2-deoxy-alpha-D-ribose 1-phosphate(2-) <=> phosphate + 2'-deoxyinosine  (intracellular)
   Genes: Dd586_0616

23. Adenosine aminohydrolase (MNXR466_i), EC 3.5.4.4
   H(+) + H2O + adenosine <=> NH4(+) + inosine  (intracellular)
   Genes: Dd586_2087 or MetaCyc_GHDW_2133_MONOMER

24. Inosine 5'-monophosphate phosphohydrolase (MNXR3873_i), EC 3.1.3.1, 3.1.3.31, 3.1.3.5
   inosine + phosphate <=> IMP(2-) + H2O  (intracellular)
   Genes: Dd586_1068 or Dd586_2751 or MetaCyc_GHDW_2803_MONOMER

25. IMP:L-aspartate ligase (GDP-forming) (MNXR54990_i), EC 6.3.4.4
   H(+) + IMP(2-) + L-aspartate(1-) + GTP <=> 2 H(+) + GDP(2-) + N(6)-(1,2-dicarboxylatoethyl)-AMP(4-) + phosphate  (intracellular)
   Genes: Dd586_3638 or MetaCyc_GHDW_3718_MONOMER

26. N6-(1,2-dicarboxyethyl)AMP AMP-lyase (fumarate-forming) (MNXR514_i), EC 4.3.2.2
   AMP + fumarate(2-) <=> N(6)-(1,2-dicarboxylatoethyl)-AMP(4-)  (intracellular)
   Genes: Dd586_1929 or Dd586_3885 or MetaCyc_GHDW_3972_MONOMER or MetaCyc_GHDW_1975_MONOMER

27. ATP:GMP phosphotransferase (MNXR55568_i), EC 2.7.4.8
   H(+) + GMP(3-) + ATP <=> GDP(2-) + ADP  (intracellular)
   Genes: Dd586_4113 or MetaCyc_GHDW_4212_MONOMER

28. guanosine-3',5'-bis(diphosphate) 3'-diphosphohydrolase (MNXR55843_i), EC 3.1.7.2
   H(+) + guanosine 3',5'-bis(diphosphate) + H2O <=> diphosphate(3-) + GDP(2-)  (intracellular)
   Genes: Dd586_4115 or MetaCyc_GHDW_4214_MONOMER

29. polyribonucleotide:phosphate guanylyltransferase (MNXR59154_i), EC 2.7.7.8
   A 3'-phosphopolynucleotide + phosphate <=> GDP(2-) + A 3'-phosphopolynucleotide  (intracellular)
   Genes: Dd586_0604

30. polyribonucleotide:phosphate adenylyltransferase (MNXR59152_i), EC 2.7.7.8
   A 3'-phosphopolynucleotide + phosphate <=> A 3'-phosphopolynucleotide + ADP  (intracellular)
   Genes: Dd586_0604

31. ATP:polynucleotide adenylyltransferase (MNXR59150_i), EC 2.7.7.19, 2.7.7.48, 2.7.7.6
   ATP + A 3'-phosphopolynucleotide <=> diphosphate(3-) + A 3'-phosphopolynucleotide  (intracellular)
   Genes: Dd586_0215 or Dd586_0216 or Dd586_3711 or Dd586_4114

32. GTP:RNA guanylyltransferase (DNA-directed) (MNXR59156_i), EC 2.7.7.48, 2.7.7.6
   A 3'-phosphopolynucleotide + GTP <=> diphosphate(3-) + A 3'-phosphopolynucleotide  (intracellular)
   Genes: Dd586_0215 or Dd586_0216 or Dd586_3711 or Dd586_4114

33. ATP diphosphate-lyase (cyclizing; 3',5'-cyclic-AMP-forming) (MNXR485_i), EC 4.6.1.1
   ATP <=> diphosphate(3-) + 3',5'-cyclic AMP(1-)  (intracellular)
   Genes: Dd586_2449 or Dd586_3875 or MetaCyc_GHDW_2498_MONOMER or MetaCyc_GHDW_3425_MONOMER or MetaCyc_GHDW_3962_MONOMER

34. Deoxyadenosine 5'-triphosphate:DNA deoxynucleotidyltransferase (DNA-directed) (MNXR14582_i), EC 2.7.7.7
   diphosphate(3-) + DNA <=> dATP + DNA  (intracellular)
   Genes: Dd586_0002 or Dd586_0390 or Dd586_0618 or Dd586_0944 or Dd586_1061 or Dd586_1141 or Dd586_1592 or Dd586_2182 or Dd586_3156 or Dd586_4133

35. 2'-Deoxyadenosine 5'-triphosphate:oxydized-thioredoxin 2'-oxidoreductase (MNXR4645_i), EC 1.17.4.2
   thioredoxin + ATP <=> thioredoxin disulfide + H2O + dATP  (intracellular)
   Genes: Dd586_0360

36. ATP:dADP phosphotransferase (MNXR55765_i), EC 2.7.4.6
   ATP + dADP <=> dATP + ADP  (intracellular)
   Genes: Dd586_3060 or Dd586_1657 or Dd586_2189 or MetaCyc_GHDW_3116_MONOMER

37. dATP:pyruvate 2-O-phosphotransferase (MNXR59224_i), EC 2.7.1.40
   pyruvate + dATP <=> H(+) + dADP + phosphoenolpyruvate  (intracellular)
   Genes: Dd586_1657 or Dd586_2189 or Dd586_3060

38. 2'-Deoxyadenosine 5'-diphosphate:oxidized-thioredoxin 2'-oxidoreductase (MNXR55886_i), EC 1.17.4.1
   thioredoxin + ADP <=> thioredoxin disulfide + H2O + dADP  (intracellular)
   Genes: Dd586_1078 or Dd586_1079 or MetaCyc_GHDW_1108_MONOMER or MetaCyc_GHDW_1109_MONOMER

39. ATP:dAMP phosphotransferase (MNXR55198_i), EC 2.7.4.11, 2.7.4.3
   dADP + ADP <=> ATP + dAMP  (intracellular)
   Genes: Dd586_1065

40. 2'-Deoxyadenosine 5'-monophosphate phosphohydrolase (MNXR3879_i), EC 3.1.3.5
   H2O + dAMP <=> 2'-deoxyadenosine + phosphate  (intracellular)
   Genes: Dd586_1068 or Dd586_2751

41. Deoxyadenosine:orthophosphate ribosyltransferase (MNXR4523_i), EC 2.4.2.1, 2.4.2.4
   adenine + 2-deoxy-alpha-D-ribose 1-phosphate(2-) <=> 2'-deoxyadenosine + phosphate  (intracellular)
   Genes: Dd586_0616 or MetaCyc_GHDW_637_MONOMER

42. ATP:deoxyadenosine 5'-phosphotransferase (MNXR1405_i), EC 2.7.1.74, 2.7.1.76
   H(+) + dAMP + ADP <=> ATP + 2'-deoxyadenosine  (intracellular)
   Genes: Dd586_1068 or Dd586_2751

43. 2'-Deoxyguanosine 5'-triphosphate:oxydized-thioredoxin 2'-oxidoreductase (MNXR4647_i), EC 1.17.4.2
   thioredoxin + GTP <=> thioredoxin disulfide + H2O + dGTP(3-)  (intracellular)
   Genes: Dd586_0360

44. ATP:dGDP phosphotransferase (MNXR55762_i), EC 2.7.4.6
   H(+) + ATP + dGDP <=> dGTP(3-) + ADP  (intracellular)
   Genes: Dd586_3060 or Dd586_1657 or Dd586_2189 or MetaCyc_GHDW_3116_MONOMER

45. Deoxyguanosine 5'-triphosphate:DNA deoxynucleotidyltransferase (DNA-directed) (MNXR14583_i), EC 2.7.7.7
   diphosphate(3-) + DNA <=> dGTP(3-) + DNA  (intracellular)
   Genes: Dd586_0002 or Dd586_0390 or Dd586_0618 or Dd586_0944 or Dd586_1061 or Dd586_1141 or Dd586_1592 or Dd586_2182 or Dd586_3156 or Dd586_4133

46. dGTP:pyruvate 2-O-phosphotransferase (MNXR59293_i), EC 2.7.1.40
   pyruvate + dGTP(3-) <=> H(+) + dGDP + phosphoenolpyruvate  (intracellular)
   Genes: Dd586_1657 or Dd586_2189 or Dd586_3060

47. AMP:diphosphate phospho-D-ribosyltransferase (MNXR54984_i), EC 2.4.2.7, 2.4.2.8
   adenine + 5-phosphoribosyl diphosphate <=> diphosphate(3-) + AMP  (intracellular)
   Genes: Dd586_1060 or MetaCyc_GHDW_1090_MONOMER

48. Xanthosine-5'-phosphate:ammonia ligase (AMP-forming) (MNXR2788_i), EC 6.3.4.1, 6.3.5.2
   2 H(+) + diphosphate(3-) + GMP(3-) + AMP <=> NH4(+) + 5'-xanthylate(2-) + ATP  (intracellular)
   Genes: Dd586_1392 or Dd586_2720 or Dd586_3046 or MetaCyc_GHDW_3102_MONOMER

49. inosine-5'-phosphate:NADP+ oxidoreductase (aminating) (MNXR2787_i), EC 1.6.6.8, 1.7.1.7
   2 H(+) + GMP(3-) + NADPH <=> IMP(2-) + NH4(+) + NADP(+)  (intracellular)
   Genes: Dd586_3518 or MetaCyc_GHDW_3598_MONOMER

50. IMP:NAD+ oxidoreductase (MNXR3100_i), EC 1.1.1.205
   H(+) + NADH(2-) + 5'-xanthylate(2-) <=> IMP(2-) + H2O + NAD(+)  (intracellular)
   Genes: Dd586_3047 or MetaCyc_GHDW_3103_MONOMER

51. IMP:diphosphate phospho-D-ribosyltransferase (MNXR55640_i), EC 2.4.2.8
   hypoxanthine + 5-phosphoribosyl diphosphate <=> diphosphate(3-) + IMP(2-)  (intracellular)
   Genes: Dd586_3148 or MetaCyc_GHDW_3210_MONOMER

52. Inosine 5'-triphosphate pyrophosphohydrolase (MNXR3904_i), EC 3.6.1.-, 3.6.1.19, 3.6.1.8
   H2O + ITP(3-) <=> H(+) + diphosphate(3-) + IMP(2-)  (intracellular)
   Genes: Dd586_3327 or Dd586_3395 or MetaCyc_GHDW_3475_MONOMER

53. IMP 1,2-hydrolase (decyclizing) (MNXR3099_i), EC 2.1.2.3, 3.5.4.10
   IMP(2-) + H2O <=> 5-formamido-1-(5-phospho-D-ribosyl)imidazole-4-carboxamide(2-)  (intracellular)
   Genes: Dd586_0239 or MetaCyc_GHDW_248_MONOMER

54. 10-Formyltetrahydrofolate:5'-phosphoribosyl-5-amino-4-imidazolecarboxamide formyltransferase (MNXR588_i), EC 2.1.2.3
   10-formyltetrahydrofolate(2-) + 5-amino-1-(5-phospho-D-ribosyl)imidazole-4-carboxamide(2-) <=> 5-formamido-1-(5-phospho-D-ribosyl)imidazole-4-carboxamide(2-) + (6S)-5,6,7,8-tetrahydrofolate  (intracellular)
   Genes: Dd586_0239 or Dd586_1107 or Dd586_2185 or MetaCyc_GHDW_248_MONOMER

55. 5-formaminoimidazole-4-carboxamide-1-beta-D-ribofuranosyl 5'-monophosphate synthetase (MNXR589_i), EC 6.3.4.-
   ATP + 5-amino-1-(5-phospho-D-ribosyl)imidazole-4-carboxamide(2-) + formate <=> 5-formamido-1-(5-phospho-D-ribosyl)imidazole-4-carboxamide(2-) + ADP + phosphate  (intracellular)
   Genes: Dd586_0239

56. 10-Formyltetrahydrofolate:5'-phosphoribosylglycinamide formyltransferase (MNXR2551_i), EC 2.1.2.2
   H(+) + N(2)-formyl-N(1)-(5-phospho-D-ribosyl)glycinamide(2-) + (6S)-5,6,7,8-tetrahydrofolate <=> 10-formyltetrahydrofolate(2-) + N(1)-(5-phospho-D-ribosyl)glycinamide(1-)  (intracellular)
   Genes: Dd586_1107 or Dd586_2185 or Dd586_0239 or MetaCyc_GHDW_1137_MONOMER

57. 5-Phospho-D-ribosylamine:glycine ligase (ADP-forming) (MNXR4421_i), EC 6.3.4.13
   H(+) + N(1)-(5-phospho-D-ribosyl)glycinamide(1-) + ADP + phosphate <=> glycine + ATP + 5-phosphonato-D-ribosylaminium(1-)  (intracellular)
   Genes: Dd586_0238 or MetaCyc_GHDW_247_MONOMER

58. 5'-Inosinate phosphoribohydrolase (MNXR56494_i), EC 3.2.2.12
   hypoxanthine + D-ribose 5-phosphate <=> IMP(2-) + H2O  (intracellular)
   Genes: Dd586_3148

59. XMP:pyrophosphate phosphoribosyltransferase (MNXR56050_i), EC 2.4.2.22, 2.4.2.8
   9H-xanthine + 5-phosphoribosyl diphosphate <=> diphosphate(3-) + 5'-xanthylate(2-)  (intracellular)
   Genes: Dd586_3148 or Dd586_3246 or MetaCyc_GHDW_3319_MONOMER

60. GMP:diphosphate 5-phospho-alpha-D-ribosyltransferase (MNXR55611_i), EC 2.4.2.22, 2.4.2.7, 2.4.2.8
   guanine + 5-phosphoribosyl diphosphate <=> diphosphate(3-) + GMP(3-)  (intracellular)
   Genes: Dd586_3148 or Dd586_3246 or Dd586_1060 or MetaCyc_GHDW_3210_MONOMER

61. Guanosine 5'-monophosphate phosphohydrolase (MNXR3882_i), EC 3.1.3.1, 3.1.3.2, 3.1.3.25, 3.1.3.31, 3.1.3.5, 3.1.3.6, 3.6.1.11
   guanosine + phosphate <=> GMP(3-) + H2O  (intracellular)
   Genes: Dd586_1068 or Dd586_2751 or MetaCyc_GHDW_2803_MONOMER

62. GTP diphosphohydrolase (diphosphate-forming) (MNXR3897_i), EC 3.5.4.25, 3.6.1.19, 3.6.1.55, 3.6.1.8, 3.6.1.9
   H2O + GTP <=> H(+) + diphosphate(3-) + GMP(3-)  (intracellular)
   Genes: Dd586_3327 or Dd586_3395

63. ATP:sulfate adenylyltransferase (MNXR4764_i), EC 2.7.7.4
   H(+) + ATP + sulfate <=> diphosphate(3-) + adenosine 5'-phosphosulfate  (intracellular)
   Genes: Dd586_3311 or Dd586_3312 or MetaCyc_GHDW_3392_MONOMER or MetaCyc_GHDW_3391_MONOMER

64. ATP:adenylylsulfate 3'-phosphotransferase (MNXR513_i), EC 2.7.1.25
   H(+) + 3'-phosphoadenosine-5'-phosphosulfate + ADP <=> adenosine 5'-phosphosulfate + ATP  (intracellular)
   Genes: Dd586_3310 or Dd586_3363 or MetaCyc_GHDW_3390_MONOMER

65. XTP pyrophosphohydrolase (MNXR3896_i), EC 3.6.1.-, 3.6.1.19
   H(+) + diphosphate(3-) + 5'-xanthylate(2-) <=> XTP(3-) + H2O  (intracellular)
   Genes: Dd586_3395 or MetaCyc_GHDW_3475_MONOMER

66. ATP diphosphohydrolase (diphosphate-forming) (MNXR3901_i), EC 3.6.1.8, 6.5.1.1, 6.5.1.3
   H2O + ATP <=> H(+) + diphosphate(3-) + AMP  (intracellular)
   Genes: Dd586_3327

67. 2'-Deoxyinosine-5'-triphosphate pyrophosphohydrolase (MNXR55792_i), EC 3.6.1.-, 3.6.1.19
   dITP + H2O <=> H(+) + diphosphate(3-) + dIMP  (intracellular)
   Genes: Dd586_3395 or MetaCyc_GHDW_3475_MONOMER

68. GTP diphosphate-lyase (cyclizing; 3',5'-cyclic-GMP-forming) (MNXR2843_i), EC 4.6.1.1, 4.6.1.2
   diphosphate(3-) + 3',5'-cyclic GMP(1-) <=> GTP  (intracellular)
   Genes: Dd586_2449 or Dd586_3875

69. 1-(5'-Phosphoribosyl)-5-amino-4-imidazolecarboxamide:pyrophosphate phosphoribosyltransferase (MNXR54985_i), EC 2.4.2.7
   5-phosphoribosyl diphosphate + 5-amino-4-imidazolecarboxyamide <=> diphosphate(3-) + 5-amino-1-(5-phospho-D-ribosyl)imidazole-4-carboxamide(2-)  (intracellular)
   Genes: Dd586_1060

70. 1-(5'-Phosphoribosyl)-5-amino-4-(N-succinocarboxamide)-imidazole AMP-lyase (MNXR515_i), EC 4.3.2.2
   (2S)-2-[5-amino-1-(5-O-phosphonato-beta-D-ribosyl)imidazole-4-carboxamido]succinate <=> 5-amino-1-(5-phospho-D-ribosyl)imidazole-4-carboxamide(2-) + fumarate(2-)  (intracellular)
   Genes: Dd586_1929 or Dd586_3885 or MetaCyc_GHDW_3972_MONOMER or MetaCyc_GHDW_1975_MONOMER

71. Xanthosine 5'-phosphate phosphohydrolase (MNXR3872_i), EC 3.1.3.5
   H2O + 5'-xanthylate(2-) <=> xanthosine + phosphate  (intracellular)
   Genes: Dd586_1068 or Dd586_2751 or MetaCyc_GHDW_2803_MONOMER

72. Xanthosine:orthophosphate ribosyltransferase (MNXR4528_i), EC 2.4.2.-, 2.4.2.1
   9H-xanthine + alpha-D-ribose 1-phosphate(2-) <=> xanthosine + phosphate  (intracellular)
   Genes: Dd586_0616 or MetaCyc_GHDW_637_MONOMER

73. Xanthosine ribohydrolase (MNXR56361_i), EC 3.2.2.1
   H2O + xanthosine <=> 9H-xanthine + beta-D-ribose  (intracellular)
   Genes: Dd586_2533 or Dd586_2534

74. Adenosine ribohydrolase (MNXR56080_i), EC 3.2.2.1, 3.2.2.7, 3.2.2.8
   H2O + adenosine <=> adenine + beta-D-ribose  (intracellular)
   Genes: Dd586_2533 or Dd586_2534 or Dd586_0616

75. Inosine ribohydrolase (MNXR56144_i), EC 3.2.2.1, 3.2.2.2, 3.2.2.8
   H2O + inosine <=> hypoxanthine + beta-D-ribose  (intracellular)
   Genes: Dd586_2533 or Dd586_2534

76. Guanosine ribohydrolase (MNXR56161_i), EC 3.2.2.1, 3.2.2.2, 3.2.2.8
   H2O + guanosine <=> guanine + beta-D-ribose  (intracellular)
   Genes: Dd586_2533 or Dd586_2534

77. Guanine aminohydrolase (MNXR2844_i), EC 3.5.4.3
   H(+) + H2O + guanine <=> NH4(+) + 9H-xanthine  (intracellular)
   Genes: Dd586_1771 or MetaCyc_GHDW_1817_MONOMER

78. hypoxanthine:NAD+ oxidoreductase (MNXR3054_i), EC 1.1.1.204, 1.17.1.4
   H2O + hypoxanthine + NAD(+) <=> H(+) + NADH(2-) + 9H-xanthine  (intracellular)

79. guanosine:phosphate alpha-D-ribosyltransferase (MNXR4524_i), EC 2.4.2.1, 2.4.2.15
   guanine + alpha-D-ribose 1-phosphate(2-) <=> guanosine + phosphate  (intracellular)
   Genes: Dd586_0616

80. inosine:phosphate alpha-D-ribosyltransferase (MNXR4526_i), EC 2.4.2.1, 2.4.2.15, 2.4.2.44
   hypoxanthine + alpha-D-ribose 1-phosphate(2-) <=> inosine + phosphate  (intracellular)
   Genes: Dd586_0616

81. AMP phosphoribohydrolase (MNXR55044_i), EC 3.2.2.4
   adenine + D-ribose 5-phosphate <=> AMP + H2O  (intracellular)
   Genes: Dd586_1271 or MetaCyc_GHDW_1309_MONOMER

82. Adenosine:phosphate alpha-D-ribosyltransferase (MNXR4522_i), EC 2.4.2.1, 2.4.2.28
   adenosine + phosphate <=> adenine + alpha-D-ribose 1-phosphate(2-)  (intracellular)
   Genes: Dd586_0616 or Dd586_2533 or Dd586_2534 or MetaCyc_GHDW_637_MONOMER

83. D-Ribose 1,5-phosphomutase (MNXR55844_i), EC 5.4.2.2, 5.4.2.7
   alpha-D-ribose 1-phosphate(2-) <=> D-ribose 5-phosphate  (intracellular)
   Genes: Dd586_0615 or Dd586_1168 or MetaCyc_GHDW_636_MONOMER

84. ATP:D-ribose-5-phosphate diphosphotransferase (MNXR55861_i), EC 2.7.6.1
   H(+) + AMP + 5-phosphoribosyl diphosphate <=> ATP + D-ribose 5-phosphate  (intracellular)
   Genes: Dd586_2017 or MetaCyc_GHDW_2063_MONOMER

85. ADP-ribose ribophosphohydrolase (MNXR54983_i), EC 3.6.1.-, 3.6.1.13, 3.6.1.21, 3.6.1.53
   H2O + ADP-D-ribose <=> 2 H(+) + AMP + D-ribose 5-phosphate  (intracellular)
   Genes: Dd586_0324 or Dd586_3809 or MetaCyc_GHDW_339_MONOMER

86. ATP:GDP phosphotransferase (MNXR55757_i), EC 2.7.4.6, 2.7.4.8
   H(+) + GTP + ADP <=> ATP + GDP(2-)  (intracellular)
   Genes: Dd586_3060 or Dd586_1657 or Dd586_2189

87. GTP phosphohydrolase (MNXR55786_i), EC 3.6.1.15, 3.6.1.3, 3.6.1.5, 3.6.5.-, 3.6.5.1, 3.6.5.2, 3.6.5.3, 3.6.5.4, 3.6.5.5, 3.6.5.6, 3.6.5.n1
   H(+) + H2O + GTP <=> H(+) + GDP(2-) + phosphate  (intracellular)
   Genes: MetaCyc_GHDW_3108_MONOMER or MetaCyc_GHDW_3756_MONOMER

88. 1-(5-Phosphoribosyl)-5-amino-4-carboxyimidazole:L-aspartate ligase (ADP-forming) (MNXR4425_i), EC 6.3.2.6
   H(+) + (2S)-2-[5-amino-1-(5-O-phosphonato-beta-D-ribosyl)imidazole-4-carboxamido]succinate + ADP + phosphate <=> ATP + L-aspartate(1-) + 5-amino-1-(5-phosphonato-D-ribosyl)imidazole-4-carboxylate  (intracellular)
   Genes: Dd586_1118 or MetaCyc_GHDW_1148_MONOMER

89. 5-carboxyamino-1-(5-phospho-D-ribosyl)imidazole carboxymutase (MNXR591_i), EC 5.4.99.18
   5-amino-1-(5-phosphonato-D-ribosyl)imidazole-4-carboxylate <=> 5-carboxylatoamino-1-(5-O-phosphonato-D-ribosyl)imidazole(3-)  (intracellular)
   Genes: Dd586_2970 or MetaCyc_GHDW_3025_MONOMER

90. ATP:ADP phosphatransferase (MNXR883_i), EC 2.4.2.12, 2.7.4.6, 3.6.4.10
   ATP + ADP <=> ATP + ADP  (intracellular)
   Genes: Dd586_3060 or Dd586_1657 or Dd586_2189

91. ATP:AMP phosphotransferase (MNXR479_i), EC 2.7.4.3
   AMP + ATP <=> 2 ADP  (intracellular)
   Genes: Dd586_1065 or MetaCyc_GHDW_1095_MONOMER

92. ATP:IDP phosphotransferase (MNXR55766_i), EC 2.7.4.6
   H(+) + ATP + IDP <=> ITP(3-) + ADP  (intracellular)
   Genes: Dd586_3060

93. guanosine 3'-diphosphate 5'-triphosphate 5'-phosphohydrolase (MNXR55609_i), EC 3.6.1.11, 3.6.1.40
   2 H(+) + guanosine 3',5'-bis(diphosphate) + phosphate <=> H(+) + guanosine 3'-diphosphate 5'-triphosphate + H2O  (intracellular)
   Genes: Dd586_2979 or Dd586_3903 or MetaCyc_GHDW_3994_MONOMER

94. ATP:GTP 3'-diphosphotransferase (MNXR55610_i), EC 2.7.6.5
   H(+) + AMP + guanosine 3'-diphosphate 5'-triphosphate <=> ATP + GTP  (intracellular)
   Genes: Dd586_3328 or MetaCyc_GHDW_3408_MONOMER

95. P1,P4-bis(5'-adenosyl)-tetraphosphate nucleotidebisphosphohydrolase (MNXR734_i), EC 3.6.1.41
   2 H(+) + 2 ADP <=> P(1),P(4)-bis(5'-adenosyl) tetraphosphate(4-) + H2O  (intracellular)
   Genes: Dd586_3575

96. 2',3'-Cyclic GMP 3'-nucleotidohydrolase (MNXR37_i), EC 3.1.4.16
   H2O + 2',3'-cyclic GMP <=> H(+) + 3'-GMP  (intracellular)
   Genes: Dd586_3364

97. 2',3'-Cyclic AMP 3'-nucleotidohydrolase (MNXR36_i), EC 3.1.4.16
   H2O + 2',3'-cyclic AMP <=> H(+) + 3'-AMP  (intracellular)
   Genes: Dd586_3364

98. ATP phosphohydrolase (MNXR892_i), EC 3.6.3.6
   H2O + ATP <=> H(+) + ADP + phosphate  (intracellular)
   Genes: Dd586_3327 or MetaCyc_GHDW_613_MONOMER or MetaCyc_GHDW_553_MONOMER or MetaCyc_GHDW_3955_MONOMER

99. ATP:dIDP phosphotransferase (MNXR55758_i), EC 2.7.4.6
   dIDP + ATP <=> dITP + ADP  (intracellular)
   Genes: Dd586_3060

100. ATP:adenosine 5'-phosphotransferase (MNXR486_i), EC 2.7.1.20, 2.7.1.74
   H(+) + AMP + ADP <=> adenosine + ATP  (intracellular)
   Genes: Dd586_1068 or Dd586_2751

101. Adenosine 5'-monophosphate phosphohydrolase (MNXR3880_i), EC 3.1.3.1, 3.1.3.2, 3.1.3.31, 3.1.3.5, 3.1.3.6, 3.6.1.11, 3.6.1.5, 3.6.1.9
   adenosine + phosphate <=> AMP + H2O  (intracellular)
   Genes: Dd586_1068 or Dd586_2751 or MetaCyc_GHDW_2803_MONOMER

102. 5-hydroxyisourate amidohydrolase (MNXR8375_i), EC 3.5.2.17
   H(+) + 5-hydroxy-2-oxo-4-ureido-2,5-dihydro-1H-imidazole-5-carboxylate <=> 5-hydroxyisouric acid + H2O  (intracellular)
   Genes: MetaCyc_GHDW_4313_MONOMER

Genes: Dd586_1657, Dd586_2189, Dd586_3060, Dd586_1650, MetaCyc_GHDW_1701_MONOMER, MetaCyc_GHDW_2236_MONOMER, Dd586_2017, MetaCyc_GHDW_2063_MONOMER, Dd586_0615, Dd586_1168, MetaCyc_GHDW_636_MONOMER, Dd586_1078, Dd586_1079, MetaCyc_GHDW_1108_MONOMER, Dd586_3263, Dd586_2767, MetaCyc_GHDW_2819_MONOMER, Dd586_0238, MetaCyc_GHDW_247_MONOMER, Dd586_1107, Dd586_2185, Dd586_0239, MetaCyc_GHDW_1137_MONOMER, Dd586_1108, MetaCyc_GHDW_1138_MONOMER, MetaCyc_GHDW_248_MONOMER, Dd586_1929, Dd586_3885, MetaCyc_GHDW_3972_MONOMER, MetaCyc_GHDW_1975_MONOMER, Dd586_1118, MetaCyc_GHDW_1148_MONOMER, Dd586_0604, Dd586_2449, Dd586_3875, MetaCyc_GHDW_2498_MONOMER, MetaCyc_GHDW_3425_MONOMER, MetaCyc_GHDW_3962_MONOMER, Dd586_0215, Dd586_0216, Dd586_3711, Dd586_4114, Dd586_0360, Dd586_0002, Dd586_0390, Dd586_0618, Dd586_0944, Dd586_1061, Dd586_1141, Dd586_1592, Dd586_2182, Dd586_3156, Dd586_4133, MetaCyc_GHDW_3116_MONOMER, MetaCyc_GHDW_1109_MONOMER, Dd586_1065, MetaCyc_GHDW_1095_MONOMER, Dd586_3638, MetaCyc_GHDW_3718_MONOMER, Dd586_1068, Dd586_2751, MetaCyc_GHDW_2803_MONOMER, Dd586_1060, MetaCyc_GHDW_1090_MONOMER, Dd586_2087, MetaCyc_GHDW_2133_MONOMER, Dd586_0616, Dd586_1271, MetaCyc_GHDW_1309_MONOMER, MetaCyc_GHDW_637_MONOMER, Dd586_2533, Dd586_2534, Dd586_3518, MetaCyc_GHDW_3598_MONOMER, Dd586_3047, MetaCyc_GHDW_3103_MONOMER, Dd586_1392, Dd586_2720, Dd586_3046, MetaCyc_GHDW_3102_MONOMER, Dd586_3148, MetaCyc_GHDW_3210_MONOMER, Dd586_3246, MetaCyc_GHDW_3319_MONOMER, Dd586_4113, MetaCyc_GHDW_4212_MONOMER, Dd586_1771, MetaCyc_GHDW_1817_MONOMER, Dd586_3274, Dd586_3275, Dd586_4115, MetaCyc_GHDW_4214_MONOMER, Dd586_2979, Dd586_3903, MetaCyc_GHDW_3994_MONOMER, Dd586_3328, MetaCyc_GHDW_3408_MONOMER, Dd586_3575, Dd586_3311, Dd586_3312, MetaCyc_GHDW_3392_MONOMER, MetaCyc_GHDW_3391_MONOMER, Dd586_3310, Dd586_3363, MetaCyc_GHDW_3390_MONOMER, Dd586_3092, MetaCyc_GHDW_3148_MONOMER, Dd586_3327, Dd586_3395, MetaCyc_GHDW_3475_MONOMER, Dd586_3364, Dd586_3128, MetaCyc_GHDW_3190_MONOMER, MetaCyc_GHDW_613_MONOMER, MetaCyc_GHDW_553_MONOMER, MetaCyc_GHDW_3955_MONOMER, Dd586_0324, Dd586_3809, MetaCyc_GHDW_339_MONOMER, Dd586_2971, MetaCyc_GHDW_3026_MONOMER, Dd586_2970, MetaCyc_GHDW_3025_MONOMER, Dd586_0508, MetaCyc_GHDW_525_MONOMER, MetaCyc_GHDW_2232_MONOMER, MetaCyc_GHDW_4313_MONOMER, MetaCyc_GHDW_3108_MONOMER, MetaCyc_GHDW_3756_MONOMER